Selenocompound metabolism in Gardnerella vaginalis
Subsystem of 2702.438 (emmamglass/bacterialvaginosis_interactions), a genome-scale metabolic model of Gardnerella vaginalis. It holds 4 reactions and 12 genes.
The model file names no subsystems; reactions are grouped by the subsystem or pathway that their identifiers have in BiGG, VMH, KEGG or MetaCyc, so a group may be only a fragment of its pathway.
Gene identifiers with a prefix, such as rpd:RPD_1153, appear to be sequence matches in KEGG and can belong to other species.

1. ATP:selenate adenylyltransferase, EC 2.7.7.4
   Selenate + ATP ⇌ PPi + Adenylylselenate  (cytosol)
   Genes: rpd:RPD_1153 or abq:ABAZ39_06030 or gak:X907_0578 or rpe:RPE_1761 or pmob:HG718_01310 or azt:TSH58p_03810

2. 5-methyltetrahydropteroyltri-L-glutamate:L-selenohomocysteine Se-methyltransferase, EC 2.1.1.13, 2.1.1.14
   5-Methyltetrahydropteroyltri-L-glutamate + Selenohomocysteine ⇌ Tetrahydropteroyltri-L-glutamate + Selenomethionine  (cytosol)
   Genes: daa:AKL17_2636 or gvh:HMPREF9231_0819

3. Hydrogen selenide:NADP+ oxidoreductase, EC 1.8.1.-, 1.8.1.9
   Selenite + 3 NADPH + 4 H+ ⇌ 3 H2O + 3 NADP + Selenide  (cytosol)
   Genes: tac:Ta0984 or tsm:ASU32_13775 or cmr:Cycma_1744 or gvg:HMPREF0421_20118

4. methaneselenol:NADP+ oxidoreductase, EC 1.8.1.9
   Methylselenic acid + 2 NADPH + 3 H+ ⇌ Methaneselenol + 2 H2O + 2 NADP  (cytosol)
   Genes: tac:Ta0984 or tsm:ASU32_13775 or cmr:Cycma_1744 or gvg:HMPREF0421_20118

Genes: rpd:RPD_1153, abq:ABAZ39_06030, gak:X907_0578, rpe:RPE_1761, pmob:HG718_01310, azt:TSH58p_03810, daa:AKL17_2636, gvh:HMPREF9231_0819, tac:Ta0984, tsm:ASU32_13775, cmr:Cycma_1744, gvg:HMPREF0421_20118